Pathway: Alanine, aspartate and glutamate metabolism - Corynebacterium glutamicum ATCC 21831
KEGG pathway cgj00250
Organism: Corynebacterium glutamicum ATCC 21831 (Prokaryotes > Bacteria > Actinomycetota > Corynebacterium)
Derived from the reference map by orthology, which does not show that the pathway is active here.
Class: Metabolism > Amino acid metabolism

[GABA (gamma-Aminobutyrate) shunt (module M00027, partly present)]
Step 1: L-Glutamate => 4-Aminobutanoate. Reaction R00261. No gene is listed for this step.
Step 2: 4-Aminobutanoate <=> Succinate semialdehyde. 4-Aminobutanoate + 2-Oxoglutarate <=> Succinate semialdehyde + L-Glutamate (R01648, EC 2.6.1.19). Catalysed by 4-aminobutyrate aminotransferase / (S)-3-amino-2-methylpropionate transaminase / 5-aminovalerate transaminase: AR0_02970.
Step 3: Succinate semialdehyde => Succinate. Succinate semialdehyde + NAD+ + H2O <=> Succinate + NADH + H+ (R00713, EC 1.2.1.16). Catalysed by succinate-semialdehyde dehydrogenase / glutarate-semialdehyde dehydrogenase: AR0_00530, AR0_02975, gabD2 (AR0_13155). Alternatively: Succinate semialdehyde + NADP+ + H2O <=> Succinate + NADPH + H+ (R00714, EC 1.2.1.16, 1.2.1.79). Catalysed by succinate-semialdehyde dehydrogenase / glutarate-semialdehyde dehydrogenase: AR0_00530, AR0_02975, gabD2.

[Further reactions]
L-Glutamate <=> Ammonia + 2-Oxoglutarate. L-Glutamate + NADP+ + H2O <=> 2-Oxoglutarate + Ammonia + NADPH + H+ (R00248, EC 1.4.1.13, 1.4.1.4). Catalysed by glutamate dehydrogenase (NADP+): AR0_09810; glutamate synthase (NADPH) large chain: AR0_01210; glutamate synthase (NADPH) small chain: gltD (AR0_01215).
L-Glutamine + 2-Oxoglutarate => L-Glutamate. 2 L-Glutamate + NADP+ <=> L-Glutamine + 2-Oxoglutarate + NADPH + H+ (R00114, EC 1.4.1.13). Catalysed by glutamate synthase (NADPH) large chain: AR0_01210; glutamate synthase (NADPH) small chain: gltD.
L-Glutamate => L-Glutamine. ATP + L-Glutamate + Ammonia <=> ADP + Orthophosphate + L-Glutamine (R00253, EC 6.3.1.2). Catalysed by glutamine synthetase: AR0_10530, AR0_10630.
L-Glutamine => Ammonia + L-Glutamate. L-Glutamine + H2O <=> L-Glutamate + Ammonia (R00256, EC 3.5.1.2, 6.3.5.5). Catalysed by glutaminase: AR0_11935; carbamoyl-phosphate synthase large subunit: carB (AR0_08550); carbamoyl-phosphate synthase small subunit: AR0_08555; phosphoribosylformylglycinamidine synthase subunit PurQ / glutaminase: AR0_12460.
L-Glutamine => Carbamoyl phosphate. 2 ATP + L-Glutamine + HCO3- + H2O <=> 2 ADP + Orthophosphate + L-Glutamate + Carbamoyl phosphate (R00575, EC 6.3.5.5). Catalysed by carbamoyl-phosphate synthase large subunit: carB; carbamoyl-phosphate synthase small subunit: AR0_08555.
L-Glutamine => D-Glucosamine 6-phosphate. L-Glutamine + D-Fructose 6-phosphate <=> L-Glutamate + D-Glucosamine 6-phosphate (R00768, EC 2.6.1.16). Catalysed by glutamine---fructose-6-phosphate transaminase (isomerizing): AR0_10855.
L-Glutamine => 5-Phosphoribosylamine. 5-Phosphoribosylamine + Diphosphate + L-Glutamate <=> L-Glutamine + 5-Phospho-alpha-D-ribose 1-diphosphate + H2O (R01072, EC 2.4.2.14). Catalysed by amidophosphoribosyltransferase: AR0_12435.
(S)-1-Pyrroline-5-carboxylate <=> L-Glutamate. (S)-1-Pyrroline-5-carboxylate + NAD+ + 2 H2O <=> L-Glutamate + NADH + H+ (R00707, EC 1.2.1.88). Catalysed by RHH-type transcriptional regulator, proline utilization regulon repressor / proline dehydrogenase / delta 1-pyrroline-5-carboxylate dehydrogenase: AR0_00785.
(S)-1-Pyrroline-5-carboxylate <=> L-Glutamate. (S)-1-Pyrroline-5-carboxylate + NADP+ + 2 H2O <=> L-Glutamate + NADPH + H+ (R00708, EC 1.2.1.88). Catalysed by RHH-type transcriptional regulator, proline utilization regulon repressor / proline dehydrogenase / delta 1-pyrroline-5-carboxylate dehydrogenase: AR0_00785.
L-Alanine <=> Pyruvate. L-Alanine + 2-Oxoglutarate <=> Pyruvate + L-Glutamate (R00258, EC 2.6.1.2). Catalysed by alanine-synthesizing transaminase: AR0_13810.
L-Asparagine => L-Aspartate. L-Asparagine + H2O <=> L-Aspartate + Ammonia (R00485, EC 3.5.1.1). Catalysed by L-asparaginase: AR0_10165.
L-Aspartate => Fumarate. L-Aspartate <=> Fumarate + Ammonia (R00490, EC 4.3.1.1). Catalysed by aspartate ammonia-lyase: aspA (AR0_08055).
L-Aspartate <=> L-Asparagine. ATP + L-Aspartate + L-Glutamine + H2O <=> AMP + Diphosphate + L-Asparagine + L-Glutamate (R00578, EC 6.3.5.4). Catalysed by asparagine synthase (glutamine-hydrolysing): AR0_10440.
L-Aspartate => N6-(1,2-Dicarboxyethyl)-AMP. GTP + IMP + L-Aspartate <=> GDP + Orthophosphate + N6-(1,2-Dicarboxyethyl)-AMP (R01135, EC 6.3.4.4). Catalysed by adenylosuccinate synthase: AR0_13400.
N6-(1,2-Dicarboxyethyl)-AMP => Fumarate. N6-(1,2-Dicarboxyethyl)-AMP <=> Fumarate + AMP (R01083, EC 4.3.2.2). Catalysed by adenylosuccinate lyase: AR0_12510.
L-Aspartate => N-Carbamoyl-L-aspartate. Carbamoyl phosphate + L-Aspartate <=> Orthophosphate + N-Carbamoyl-L-aspartate (R01397, EC 2.1.3.2). Catalysed by aspartate carbamoyltransferase catalytic subunit: AR0_08565.
L-Aspartate => N-(L-Arginino)succinate. ATP + L-Citrulline + L-Aspartate <=> AMP + Diphosphate + N-(L-Arginino)succinate (R01954, EC 6.3.4.5). Catalysed by argininosuccinate synthase: AR0_07525.
N-(L-Arginino)succinate => Fumarate. N-(L-Arginino)succinate <=> Fumarate + L-Arginine (R01086, EC 4.3.2.1). Catalysed by argininosuccinate lyase: AR0_07530.

[Compounds on the reference map, across all species]
Ammonia; Pyruvate; L-Glutamate; 2-Oxoglutarate; Oxaloacetate; L-Alanine; Succinate; L-Aspartate; L-Glutamine; Fumarate; L-Asparagine; Citrate; Carbamoyl phosphate; Succinate semialdehyde; 4-Aminobutanoate; D-Glucosamine 6-phosphate; D-Aspartate; N-Carbamoyl-L-aspartate; 2-Oxoglutaramate; N-Acetyl-L-aspartate; 2-Oxosuccinamate; 5-Phosphoribosylamine; N-(L-Arginino)succinate; N6-(1,2-Dicarboxyethyl)-AMP; (S)-1-Pyrroline-5-carboxylate; N-Acetylaspartylglutamate; beta-Citryl-L-glutamate; N-Acetylaspartylglutamylglutamate

[Related pathways]
Glycolysis / Gluconeogenesis; Citrate cycle (TCA cycle); Arginine biosynthesis; Purine metabolism; Pyrimidine metabolism; Glycine, serine and threonine metabolism; Monobactam biosynthesis; Lysine biosynthesis; Arginine and proline metabolism; Histidine metabolism; beta-Alanine metabolism; Cyanoamino acid metabolism; D-Amino acid metabolism; Glutathione metabolism; Amino sugar and nucleotide sugar metabolism; Pyruvate metabolism; Glyoxylate and dicarboxylate metabolism; Butanoate metabolism; C5-Branched dibasic acid metabolism; Nicotinate and nicotinamide metabolism; Pantothenate and CoA biosynthesis; Porphyrin metabolism; Nitrogen metabolism
